860.19 (emmamglass/PATHGENN): Pentose phosphate pathway
Organism: Fusobacterium periodonticum
9 reactions and 11 genes.
The model file names no subsystems; reactions are grouped by the subsystem or pathway that their identifiers have in BiGG, VMH, KEGG or MetaCyc, so a group may be only a fragment of its pathway.
Identifiers like pcay:FRD00_24375 are KEGG genes, often of other species, which seem to stand in for this genome's matching genes.

1. 5-phosphoribose isomerase, EC 5.3.1.6
   ribose-5-phosphate ⇌ D-Ribulose5-phosphate  (cytosol)
   Genes: pcay:FRD00_24375 or fpei:C4N17_00520

2. Erythrose-4-Phosphate Epimerase, EC 5.1.3.1
   D-Ribulose5-phosphate ⇌ D-Xylulose5-phosphate  (cytosol)
   Genes: fpei:C4N17_01155

3. Transketolase, EC 2.2.1.1
   D-Xylulose5-phosphate + alpha-D-Ribose 5-phosphate ⇌ Glyceraldehyde3-phosphate + Sedoheptulose7-phosphate  (cytosol)
   Genes: fpei:C4N17_05715 or fpei:C4N17_05710

4. D-Fructose 6-phosphate:D-glyceraldehyde-3-phosphate glycolaldehyde transferase, EC 2.2.1.1
   D-Xylulose5-phosphate + D-Erythrose4-phosphate ⇌ 6-O-phosphonato-beta-D-fructofuranose + Glyceraldehyde3-phosphate  (cytosol)
   Genes: fpei:C4N17_05715 or fpei:C4N17_05710

5. Phosphogluconate Dehydrogenase (Decarboxylating), EC 1.1.1.351, 1.1.1.44
   6-Phospho-D-gluconate + NADP ⇌ NADPH + CO2 + D-Ribulose5-phosphate  (cytosol)
   Genes: snu:SPNA45_01674

6. ATP:2-dehydro-3-deoxy-D-gluconate 6-phosphotransferase, EC 2.7.1.45
   2-keto-3-deoxygluconate + ATP ⇌ 2-Dehydro-3-deoxy-D-galactonate 6-phosphate + ADP + H+  (cytosol)
   Genes: llp:GH975_03455

7. Phosphoglucomutase, EC 5.4.2.2, 5.4.2.7
   Ribose 1-phosphate ⇌ alpha-D-Ribose 5-phosphate  (cytosol)
   Genes: scou:SCORR_v1c07590 or fpei:C4N17_05105

8. 5-phosphoribose pyrophosphorylase, EC 2.7.6.1
   ATP + ribose-5-phosphate ⇌ AMP + H+ + PRPP  (cytosol)
   Genes: fpei:C4N17_11290

9. D-Glucono-1,5-lactone lactonohydrolase, EC 3.1.1.17
   Gluconolactone + H2O ⇌ GLCN + H+  (cytosol)
   Genes: psl:Psta_4204